Fatty Acid Degradation in Aliivibrio wodanis
Subsystem of KBase model GCF_000953695.1, a genome-scale metabolic model of Aliivibrio wodanis. It holds 4 reactions and 5 genes.
The model file names no subsystems; reactions are grouped by the subsystem or pathway that their identifiers have in BiGG, VMH, KEGG or MetaCyc, so a group may be only a fragment of its pathway.

1. (S)-3-Hydroxybutanoyl-CoA:NAD+ oxidoreductase (rxn01451_c0), EC 1.1.1.211, 1.1.1.35
   NAD + (S)-3-Hydroxybutyryl-CoA ⇌ NADH + H+ + Acetoacetyl-CoA  (cytosol)
   Genes: AWOD_RS09990 and AWOD_RS00125
   KEGG R01975

2. Acetyl-CoA:acetyl-CoA C-acetyltransferase (rxn00178_c0), EC 2.3.1.9
   2 Acetyl-CoA ⇌ CoA + Acetoacetyl-CoA  (cytosol)
   Genes: (fadI [AWOD_RS09995] and AWOD_RS00120) or (fadI [AWOD_RS09995] and AWOD_RS00120)
   KEGG R00238

3. (S)-3-Hydroxybutanoyl-CoA 3-epimerase (rxn02345_c0), EC 5.1.2.3
   (S)-3-Hydroxybutyryl-CoA ⇌ (R)-3-Hydroxybutanoyl-CoA  (cytosol)
   Genes: AWOD_RS09990 and AWOD_RS00125
   KEGG R03276

4. (S)-3-Hydroxybutanoyl-CoA hydro-lyase (rxn02167_c0), EC 4.2.1.-, 4.2.1.17, 4.2.1.55
   (S)-3-Hydroxybutyryl-CoA ⇌ H2O + Crotonyl-CoA  (cytosol)
   Genes: AWOD_RS07250 and AWOD_RS09990 and AWOD_RS00125
   KEGG R03026

Genes: AWOD_RS09990, AWOD_RS00125, fadI, AWOD_RS00120, AWOD_RS07250